One subsystem of AGORA2 Enterobacter timonensis DSM 101775, a genome-scale metabolic model of Enterobacter timonensis DSM 101775, version 2.01: 7 reactions and 16 genes.

1. N-acetylglutamate synthase, EC 2.3.1.1
   Acetyl-CoA + L-glutamate -> N-acetyl-L-glutamate(2-) + Coenzyme A + proton  (cytosol)
   Genes: BN3796_RS05285 or (BN3796_RS17985 or BN3796_RS01205 or BN3796_RS14985 or BN3796_RS14705 or BN3796_RS14970 or BN3796_RS16790 or BN3796_RS06575 or BN3796_RS17920)

2. Acetylornithine deacetylase, reversible, EC 3.5.1.14, 3.5.1.16
   N(2)-acetyl-L-ornithine + Water <-> Acetate + Ornithine  (cytosol)
   Genes: BN3796_RS00070 or BN3796_RS10620

3. ornithine carbamoyltransferase, EC 2.1.3.3
   Carbamoyl phosphate + Ornithine <-> L-citrulline + proton + hydrogenphosphate  (cytosol)
   Genes: BN3796_RS07670 or BN3796_RS07715

4. Ornithine Decarboxylase, EC 4.1.1.17
   proton + Ornithine -> Carbon dioxide + Putrescine  (cytosol)
   Genes: BN3796_RS04740

5. Spermidine Synthase, EC 2.5.1.16
   S-Adenosylmethioninamine + Putrescine -> 5-Methylthioadenosine + proton + Spermidine  (cytosol)
   Genes: BN3796_RS08960

6. N-acetyl-g-glutamyl-phosphate reductase, EC 1.2.1.38
   2-acetamido-5-oxopentanoate + Nicotinamide adenine dinucleotide phosphate + hydrogenphosphate <-> N-acetyl-L-gamma-glutamyl phosphate(3-) + proton + Nicotinamide adenine dinucleotide phosphate - reduced  (cytosol)
   Genes: BN3796_RS00065

7. L-Glutamate 5-Semialdehyde Dehydratase (Spontaneous)
   L-Glutamate 5-semialdehyde -> 1-Pyrroline-5-carboxylate + Water + proton  (cytosol)

Subsystem: Urea cycle